# Cardiolipin Biosynthesis CL(a-13:0/i-14:0/a-13:0/18:2(9Z,11Z)) (SMP0045916, PW046822)

Organism: Homo sapiens
Category: Disease

## Summary
Cardiolipin (CL) is an important component of the inner mitochondrial membrane where it constitutes about 20% of the total lipid composition. It is essential for the optimal function of numerous enzymes that are involved in mitochondrial energy metabolism. (Wikipedia) Cardiolipin biosynthesis occurs mainly in the mitochondria, but there also exists an alternative synthesis route for CDP-diacylglycerol that takes place in the endoplasmic reticulum. This second route may supplement this pathway. All membrane-localized enzymes are coloured dark green in the image. First, dihydroxyacetone phosphate (or glycerone phosphate) from glycolysis is used by the cytosolic enzyme glycerol-3-phosphate dehydrogenase [NAD(+)] to synthesize sn-glycerol 3-phosphate. Second, the mitochondrial outer membrane enzyme glycerol-3-phosphate acyltransferase esterifies an acyl-group to the sn-1 position of sn-glycerol 3-phosphate to form 1-acyl-sn-glycerol 3-phosphate (lysophosphatidic acid or LPA). Third, the enzyme 1-acyl-sn-glycerol-3-phosphate acyltransferase converts LPA into phosphatidic acid (PA or 1,2-diacyl-sn-glycerol 3-phosphate) by esterifying an acyl-group to the sn-2 position of the glycerol backbone. PA is then transferred to the inner mitochondrial membrane to continue cardiolipin synthesis. Fourth, magnesium-dependent phosphatidate cytidylyltransferase catalyzes the conversion of PA into CDP-diacylglycerol. Fifth, CDP-diacylglycerol--glycerol-3-phosphate 3-phosphatidyltransferase synthesizes phosphatidylglycerophosphate (PGP). Sixth, phosphatidylglycerophosphatase and protein-tyrosine phosphatase dephosphorylates PGP to form phosphatidylglycerol (PG). Last, cardiolipin synthase catalyzes the synthesis of cardiolipin by transferring a phosphatidyl group from a second CDP-diacylglycerol to PG. It requires a divalent metal cation cofactor. Newly synthesized cardiolipins undergo remodeling, a process carried out by the enzyme tafazzin. A mutated tafazzin gene disrupts this post-synthetic remodeling and causes Barth syndrome (BTHS), an X-linked human disease (PMID: 16973164). BTHS patients seem to lack acyl specificity and consequently, many potential cardiolipin species can exist (PMID: 16226238).

## Proteins
Phosphatidate cytidylyltransferase 2 (CDS2, O95674); Cardiolipin synthase (CRLS1, Q9UJA2); CDP-diacylglycerol--glycerol-3-phosphate 3-phosphatidyltransferase, mitochondrial (PGS1, Q32NB8); Glycerol-3-phosphate acyltransferase 1, mitochondrial (GPAM, Q9HCL2); Glycerol-3-phosphate dehydrogenase [NAD(+)], cytoplasmic (GPD1, P21695); Phosphatidylglycerophosphatase and protein-tyrosine phosphatase 1 (PTPMT1, Q8WUK0); 1-acyl-sn-glycerol-3-phosphate acyltransferase epsilon (AGPAT5, Q9NUQ2)

## Metabolites
Anteisotridecanoyl-CoA; CDP-DG(a-13:0/18:2(9Z,11Z)); CDP-DG(a-13:0/i-14:0); CL(a-13:0/i-14:0/a-13:0/18:2(9Z,11Z)); Coenzyme A; Cytidine monophosphate; Cytidine triphosphate; Dihydroxyacetone phosphate; Glycerol 3-phosphate; Hydrogen Ion; Isotetradecanoyl-CoA; LPA(a-13:0/0:0); NAD; NADH; PA(a-13:0/i-14:0); PG(a-13:0/i-14:0); PGP(a-13:0/i-14:0); Phosphate; Pyrophosphate; Water

## Reactions and transport
1. NADH + Dihydroxyacetone phosphate + Hydrogen Ion => NAD + Glycerol 3-phosphate; catalysed by Glycerol-3-phosphate dehydrogenase [NAD(+)], cytoplasmic (GPD1)
2. Anteisotridecanoyl-CoA + Glycerol 3-phosphate => Coenzyme A + LPA(a-13:0/0:0); catalysed by Glycerol-3-phosphate acyltransferase 1, mitochondrial (GPAM)
3. LPA(a-13:0/0:0) + Isotetradecanoyl-CoA => Coenzyme A + PA(a-13:0/i-14:0); catalysed by 1-acyl-sn-glycerol-3-phosphate acyltransferase epsilon (AGPAT5)
4. Cytidine triphosphate + PA(a-13:0/i-14:0) => CDP-DG(a-13:0/i-14:0) + Pyrophosphate; catalysed by Phosphatidate cytidylyltransferase 2 (CDS2); EC 2.7.7.41
5. CDP-DG(a-13:0/i-14:0) + Glycerol 3-phosphate => Cytidine monophosphate + PGP(a-13:0/i-14:0); catalysed by CDP-diacylglycerol--glycerol-3-phosphate 3-phosphatidyltransferase, mitochondrial (PGS1); EC 2.7.8.5
6. Water + PGP(a-13:0/i-14:0) => PG(a-13:0/i-14:0) + Phosphate; catalysed by Phosphatidylglycerophosphatase and protein-tyrosine phosphatase 1 (PTPMT1)
7. CDP-DG(a-13:0/18:2(9Z,11Z)) + PG(a-13:0/i-14:0) => Cytidine monophosphate + CL(a-13:0/i-14:0/a-13:0/18:2(9Z,11Z)); catalysed by Cardiolipin synthase (CRLS1)

## Linked pathways
Glycolysis via Dihydroxyacetone phosphate

## References
PMID 16678169, PMID 21173190, PMID 22409430, PMID 18238778, PMID 16460752, PMID 24549054, PMID 7772607, PMID 14702039, PMID 17974005